Cationic antimicrobial peptide (CAMP) resistance - Bartonella sp. JB63
KEGG pathway barj01503
Organism: Bartonella sp. JB63 (Prokaryotes > Bacteria > Alphaproteobacteria > Bartonella)
The steps and any description are KEGG's general ones. This genome's genes are matched to them by orthology.
Class: Human Diseases > Drug resistance: antimicrobial

Cationic antimicrobial peptides (CAMPs) play an important role in host defense against microbial infection and are key components of the innate immune response. These are found among all classes of life ranging from prokaryotes to humans. In addition to the natural peptides, thousands of synthetic variants have been produced. CAMPs weaken the integrity of the bacterial inner and outer membranes and subsequently kill bacterial cells. On the other hand, bacteria have developed a number of mechanisms against CAMPs. These resistance mechanisms include decreased affinity to CAMPs by substitution of anionic cell surface constituents with cationic molecules; biosynthesis and crosslinking of cell envelope components; external trapping mechanisms that bind or neutralize the CAMPs by direct secretion of proteins, or the release of CAMPs binding molecules from the host cell surface; membrane efflux pumps; and production of peptidases.

Interactions and regulation (reference wiring, genes placed by orthology):
  BJB63x_001180 [acrB] binds BJB63x_007940 [tolC].
  BJB63x_007170 [lpxA] activates KDO2-lipid A.

Genes:
  BJB63x_005870: N-acetylmuramoyl-L-alanine amidase [K01448; EC 3.5.1.28]
  BJB63x_001800: Lipoprotein-anchoring transpeptidase ErfK/SrfK [K19236]
  BJB63x_002490: serine protease Do [K04771; EC 3.4.21.107]
  BJB63x_008220: serine protease Do [K04771; EC 3.4.21.107]
  BJB63x_001180: hydrophobic/amphiphilic exporter-1, HAE1 family [K18138]
  BJB63x_007940: outer membrane protein [K12340]
  BJB63x_007170: acyl-[acyl-carrier-protein]--UDP-N-acetylglucosamine O-acyltransferase [K00677; EC 2.3.1.129]
